Helicobacter_pylori_26695_SEED_model (yw595/SEED): Thiamine metabolism
Organism: Helicobacter pylori 26695
4 reactions and 4 genes.
The model file names no subsystems; reactions are grouped by the subsystem or pathway that their identifiers have in BiGG, VMH, KEGG or MetaCyc, so a group may be only a fragment of its pathway.

1. ATP:4-methyl-5-(2-hydroxyethyl)-thiazole 2-phosphotransferase, EC 2.7.1.50
   ATP + 4-Methyl-5--2-hydroxyethyl-thiazole <=> ADP + 4-Methyl-5--2-phosphoethyl-thiazole  (cytosol)
   Genes: peg.836

2. 2-Methyl-4-amino-5-hydroxymethylpyrimidine-diphosphate:4-methyl-5-, EC 2.5.1.3
   H+ + 4-Methyl-5--2-phosphoethyl-thiazole + 4-Amino-2-methyl-5-diphosphomethylpyrimidine <=> PPi + Thiamine phosphate  (cytosol)
   Genes: peg.834

3. 1-Deoxy-D-xylulose-5-phosphate pyruvate-lyase (carboxylating), EC 2.2.1.7
   Pyruvate + H+ + Glyceraldehyde3-phosphate => CO2 + 1-deoxy-D-xylulose5-phosphate  (cytosol)
   Genes: peg.350

4. ATP:4-amino-2-methyl-5-phosphomethylpyrimidine phosphotransferase, EC 2.7.4.7
   ATP + 4-Amino-5-phosphomethyl-2-methylpyrimidine <=> ADP + 4-Amino-2-methyl-5-diphosphomethylpyrimidine  (cytosol)
   Genes: peg.835